One subsystem of AGORA2 Klebsiella quasipneumoniae 700603, a genome-scale metabolic model of Klebsiella quasipneumoniae 700603, version 2.01: 23 reactions and 34 genes.
Reactions are grouped by the subsystem they have in other AGORA2 strains.

- N2-Acetyl-L-aminoadipyl-delta-phosphate + NADPH → N2-Acetyl-L-aminoadipate semialdehyde + NADP+ + phosphate in the cytoplasm. Lysine biosynthesis AAA pathway 2/AcetylCoA to Lysine, encoded by WP_004202129.1 or KP700603_RS06405 or WP_004201776.1 or WP_004205825.1 or KP700603_RS22400.
- H2O + Lysopine + NADP+ ⇌ H+ + L-lysine + NADPH + Pyruvate in the cytoplasm. N2-(D-1-carboxylethyl)-L-lysine:NADP+ oxidoreductase (L-lysine-forming), encoded by KP700603_RS10360 or WP_004204871.1.
- H2O + L-lysine + NAD+ ⇌ L-allysine + H+ + NADH + Ammonium in the cytoplasm. L-Lysine:NAD+ 6-oxidoreductase (deaminating), encoded by WP_032426095.1 or KP700603_RS09105.
- L-lysine ⇌ (3S)-3,6-Diaminohexanoate in the cytoplasm. Lysine 2,3-aminomutase (EC 5.4.3.2), encoded by KP700603_RS03940.
- H+ + L-lysine → 1,5-Diaminopentane + CO2 in the cytoplasm. lysine decarboxylase (EC 4.1.1.18), encoded by WP_004205167.1 or KP700603_RS21425 or KP700603_RS12180.
- 1,5-Diaminopentane + 2-Oxoglutarate → L-glutamate + H2O + H+ + Piperideine in the cytoplasm. Cadaverine aminotranferase, no gene assigned.
- 5-Aminopentanoate + 2-Oxoglutarate ⇌ L-glutamate + 5-Oxopentanoate in the cytoplasm. 5-aminopentanoate:2-oxoglutarate aminotransferase (EC 2.6.1.48), no gene assigned.
- 2-Oxoglutarate + N-Succinyl-LL-2,6-diaminoheptanedioate ⇌ L-glutamate + N-Succinyl-2-L-amino-6-oxoheptanedioate in the cytoplasm. succinyldiaminopimelate transaminase (EC 2.6.1.17), encoded by 1276653.3.761_8.peg.
- H2O + NAD+ + 5-Oxopentanoate ⇌ Glutarate + 2 H+ + NADH in the cytoplasm. glutarate-semialdehyde:NAD+ oxidoreductase (EC 1.2.1.20), no gene assigned.
- ATP + CoA + Glutarate → ADP + glutaryl-CoA(5-) + phosphate in the cytoplasm. glutaryl-CoA synthetase (EC 6.2.1.6), no gene assigned.
- 2 H2O + NAD+ + Piperideine → 5-Aminopentanoate + H+ + NADH in the cytoplasm. Piperideine dehydrogenase (EC 1.5.1), no gene assigned.
- H2O + L-lysine + O2 → L-allysine + Hydrogen peroxide + Ammonium in the cytoplasm. L-lysine:oxygen 6-oxidoreductase (deaminating), encoded by KP700603_RS13530.
- L-lysine ⇌ D-lysine in the cytoplasm. Lysine racemase, encoded by KP700603_RS02595 or KP700603_RS23685.
- L-Aspartate 4-semialdehyde + Pyruvate ⇌ 4-hydroxy-tetrahydrodipicolinate + H2O + H+ in the cytoplasm. 4-hydroxy-tetrahydrodipicolinate synthase, encoded by 1276653.3.1936.peg or 1276653.3.559.peg.
- 4-hydroxy-tetrahydrodipicolinate + H+ + NADH ⇌ H2O + NAD+ + 2,3,4,5-Tetrahydrodipicolinate in the cytoplasm. 4-hydroxy-tetrahydrodipicolinate reductase, encoded by 1276653.3.2624.peg.
- H2O + Succinyl-CoA + 2,3,4,5-Tetrahydrodipicolinate → CoA + N-Succinyl-2-L-amino-6-oxoheptanedioate in the cytoplasm. tetrahydrodipicolinate succinylase (EC 2.3.1.117), encoded by 1276653.3.2776.peg.
- H2O + N6-Acetyl-LL-2,6-diaminoheptanedioate ⇌ LL-2,6-Diaminoheptanedioate + Acetate in the cytoplasm. N-acetyl-L,L-diaminopimelate deacetylase (EC 3.5.1.47), encoded by 1276653.3.1429_17.peg or 1276653.3.4773_17.peg.
- LL-2,6-Diaminoheptanedioate ⇌ meso-2,6-Diaminoheptanedioate in the cytoplasm. diaminopimelate epimerase (EC 5.1.1.7), encoded by KP700603_RS02435 or WP_002883394.1 or WP_004202741.1 or KP700603_RS18850.
- meso-2,6-Diaminoheptanedioate + H+ → CO2 + L-lysine in the cytoplasm. diaminopimelate decarboxylase (EC 4.1.1.20), encoded by 1276653.3.316_21.peg or 1276653.3.3537_22.peg or 1276653.3.4763_22.peg.
- Acetyl-CoA + 2-Oxoglutarate + H2O → CoA + H+ + Homocitrate in the cytoplasm. homocitrate synthase (EC 2.3.3.14), encoded by WP_004203566.1 or KP700603_RS15985.
- S-Adenosyl-L-methionine + Peptidyl-L-lysine → Protein N6-Methyl-L-Lysine + S-Adenosyl-L-homocysteine in the cytoplasm. HMR 6975 (EC 2.1.1.43), encoded by KP700603_RS24115.
- Protein N6-Methyl-L-Lysine + S-Adenosyl-L-methionine → Protein N6,N6-dimethyl-L-lysine + S-Adenosyl-L-homocysteine in the cytoplasm. S-Adenosyl-L-Methionine:Cytochrome-C-L-Lysine N6-Methyltransferase (EC 2.1.1.43), encoded by KP700603_RS24115.
- H2O + N-Succinyl-LL-2,6-diaminoheptanedioate → LL-2,6-Diaminoheptanedioate + Succinate in the cytoplasm. succinyl-diaminopimelate desuccinylase (EC 3.5.1.18), encoded by 1276653.3.566.peg.

Genes: 1276653.3.2624.peg, 1276653.3.1936.peg, 1276653.3.559.peg, WP_004202129.1, KP700603_RS06405, WP_004201776.1, WP_004205825.1, KP700603_RS22400, KP700603_RS10360, WP_004204871.1, 1276653.3.1429_17.peg, 1276653.3.4773_17.peg, 1276653.3.316_21.peg, 1276653.3.3537_22.peg, 1276653.3.4763_22.peg, KP700603_RS02435, WP_002883394.1, WP_004202741.1, KP700603_RS18850, WP_004203566.1, KP700603_RS15985, KP700603_RS24115, WP_032426095.1, KP700603_RS09105, KP700603_RS03940, WP_004205167.1, KP700603_RS21425, KP700603_RS12180, KP700603_RS13530, KP700603_RS02595, KP700603_RS23685, 1276653.3.566.peg, 1276653.3.761_8.peg, 1276653.3.2776.peg

Subsystem: Lysine metabolism